Pathway: Biosynthesis of cofactors - Catenulispora acidiphila (part 2 of 2)
KEGG pathway cai01240
Organism: Catenulispora acidiphila (Prokaryotes > Bacteria > Actinomycetota > Catenulispora)
The steps and any description are KEGG's general ones. This genome's genes are matched to them by orthology.

Cobalamin biosynthesis, aerobic, uroporphyrinogen III => precorrin 2 => cobyrinate a,c-diamide (module M00925, partly present)
Step 7: Precorrin 6X => Precorrin 6Y. Precorrin 6Y + NADP+ <=> Precorrin 6X + NADPH + H+ (R05150, EC 1.3.1.54). Catalysed by precorrin-6A/cobalt-precorrin-6A reductase: Caci_6989.
Step 8: Precorrin 6Y => Precorrin 8X. 2 S-Adenosyl-L-methionine + Precorrin 6Y <=> 2 S-Adenosyl-L-homocysteine + Precorrin 8X + CO2 (R05149, EC 2.1.1.132). Catalysed by precorrin-6B C5,15-methyltransferase / cobalt-precorrin-6B C5,C15-methyltransferase: Caci_2319, Caci_6034.
Step 9: Precorrin 8X <=> Hydrogenobyrinate (R05177, EC 5.4.99.61). Catalysed by precorrin-8X/cobalt-precorrin-8 methylmutase: Caci_6032.
Step 10: Hydrogenobyrinate => Hydrogenobyrinate a,c diamide. Hydrogenobyrinate + 2 L-Glutamine + 2 ATP + 2 H2O <=> Hydrogenobyrinate a,c diamide + 2 Orthophosphate + 2 L-Glutamate + 2 ADP (R05224, EC 6.3.5.9). Catalysed by cobyrinic acid a,c-diamide synthase: Caci_6037.
Step 11: Hydrogenobyrinate a,c diamide => Cob(II)yrinate a,c diamide. Hydrogenobyrinate a,c diamide + Cobalt ion + ATP + H2O <=> Cob(II)yrinate a,c diamide + Orthophosphate + ADP + H+ (R05227, EC 6.6.1.2). Catalysed by cobaltochelatase CobN: Caci_6126.

Riboflavin biosynthesis, plants and bacteria, GTP => riboflavin/FMN/FAD (module M00125, partly present)
Step 1: GTP => 2,5-Diamino-6-(5-phospho-D-ribosylamino)pyrimidin-4(3H)-one. GTP + 4 H2O <=> Formate + 2,5-Diamino-6-(5-phospho-D-ribosylamino)pyrimidin-4(3H)-one + 2 Orthophosphate (R00425, EC 3.5.4.25). Catalysed by GTP cyclohydrolase II: Caci_1820, Caci_3851; 3,4-dihydroxy 2-butanone 4-phosphate synthase / GTP cyclohydrolase II: Caci_3108.
Step 2: 2,5-Diamino-6-(5-phospho-D-ribosylamino)pyrimidin-4(3H)-one => 5-Amino-6-(5'-phosphoribosylamino)uracil. 2,5-Diamino-6-(5-phospho-D-ribosylamino)pyrimidin-4(3H)-one + H2O <=> 5-Amino-6-(5'-phosphoribosylamino)uracil + Ammonia (R03459, EC 3.5.4.26). Catalysed by diaminohydroxyphosphoribosylaminopyrimidine deaminase / 5-amino-6-(5-phosphoribosylamino)uracil reductase: Caci_2411.
Step 3: 5-Amino-6-(5'-phosphoribosylamino)uracil => 5-Amino-6-(5'-phospho-D-ribitylamino)uracil. 5-Amino-6-(5'-phospho-D-ribitylamino)uracil + NADP+ <=> 5-Amino-6-(5'-phosphoribosylamino)uracil + NADPH + H+ (R03458, EC 1.1.1.193). Catalysed by diaminohydroxyphosphoribosylaminopyrimidine deaminase / 5-amino-6-(5-phosphoribosylamino)uracil reductase: Caci_2411.
Step 4: 5-Amino-6-(5'-phospho-D-ribitylamino)uracil => 5-Amino-6-(1-D-ribitylamino)uracil. Reaction R07280. No gene is listed for this step.
Step 5: New starting compound: D-Ribulose 5-phosphate => L-3,4-Dihydroxybutan-2-one 4-phosphate. D-Ribulose 5-phosphate <=> L-3,4-Dihydroxybutan-2-one 4-phosphate + Formate (R07281, EC 4.1.99.12). Catalysed by 3,4-dihydroxy 2-butanone 4-phosphate synthase / GTP cyclohydrolase II: Caci_3108.
Step 6: 5-Amino-6-(1-D-ribitylamino)uracil + L-3,4-Dihydroxybutan-2-one 4-phosphate => 6,7-Dimethyl-8-(D-ribityl)lumazine. 5-Amino-6-(1-D-ribitylamino)uracil + L-3,4-Dihydroxybutan-2-one 4-phosphate <=> 6,7-Dimethyl-8-(D-ribityl)lumazine + 2 H2O + Orthophosphate (R04457, EC 2.5.1.78). Catalysed by 6,7-dimethyl-8-ribityllumazine synthase: Caci_3109.
Step 7: 6,7-Dimethyl-8-(D-ribityl)lumazine => Riboflavin. 2 6,7-Dimethyl-8-(D-ribityl)lumazine <=> Riboflavin + 5-Amino-6-(1-D-ribitylamino)uracil (R00066, EC 2.5.1.9). Catalysed by riboflavin synthase: Caci_3107.
Step 8: Riboflavin => FMN. ATP + Riboflavin <=> ADP + FMN (R00549, EC 2.7.1.26). Catalysed by riboflavin kinase / FMN adenylyltransferase: Caci_7738.
Step 9: FMN => FAD. ATP + FMN <=> Diphosphate + FAD (R00161, EC 2.7.7.2). Catalysed by riboflavin kinase / FMN adenylyltransferase: Caci_7738.

Thiamine biosynthesis, prokaryotes, AIR (+ DXP/glycine) => TMP/TPP (module M00895, partly present)
Step 1: Sulfur-carrier protein => Adenylyl-[sulfur-carrier protein]. Reaction R07459. No gene is listed for this step.
Step 2: Adenylyl-[sulfur-carrier protein] => Thiocarboxy-[sulfur-carrier protein]. Reaction R07461. No gene is listed for this step.
Step 3: New starting compound: Glycine => Iminoglycine. Glycine + Oxygen <=> Iminoglycine + Hydrogen peroxide (R07463, EC 1.4.3.19). Catalysed by glycine oxidase: Caci_5997.
Step 4: 1-Deoxy-D-xylulose 5-phosphate + Iminoglycine + Thiocarboxy-[sulfur-carrier protein] => 2-[(2R,5Z)-2-Carboxy-4-methylthiazol-5(2H)-ylidene]ethyl phosphate. 1-Deoxy-D-xylulose 5-phosphate + Iminoglycine + Thiocarboxy-[sulfur-carrier protein] <=> 2-[(2R,5Z)-2-Carboxy-4-methylthiazol-5(2H)-ylidene]ethyl phosphate + Sulfur-carrier protein + 2 H2O (R10247, EC 2.8.1.10). Catalysed by thiazole synthase: Caci_5999.
Step 5: 2-[(2R,5Z)-2-Carboxy-4-methylthiazol-5(2H)-ylidene]ethyl phosphate => 2-(2-Carboxy-4-methylthiazol-5-yl)ethyl phosphate. Reaction R09977. No gene is listed for this step.
Step 6: New starting compound: Aminoimidazole ribotide => 4-Amino-2-methyl-5-(phosphooxymethyl)pyrimidine. Aminoimidazole ribotide + S-Adenosyl-L-methionine <=> 4-Amino-2-methyl-5-(phosphooxymethyl)pyrimidine + 5'-Deoxyadenosine + L-Methionine + Formate + CO (R03472, EC 4.1.99.17). Catalysed by phosphomethylpyrimidine synthase: Caci_8813.
Step 7: 4-Amino-2-methyl-5-(phosphooxymethyl)pyrimidine => 4-Amino-5-hydroxymethyl-2-methylpyrimidine diphosphate. ATP + 4-Amino-2-methyl-5-(phosphooxymethyl)pyrimidine <=> ADP + 4-Amino-5-hydroxymethyl-2-methylpyrimidine diphosphate (R04509, EC 2.7.4.7). Catalysed by hydroxymethylpyrimidine/phosphomethylpyrimidine kinase: Caci_8032.
Step 8: 4-Amino-5-hydroxymethyl-2-methylpyrimidine diphosphate + 2-(2-Carboxy-4-methylthiazol-5-yl)ethyl phosphate => Thiamin monophosphate. 4-Amino-5-hydroxymethyl-2-methylpyrimidine diphosphate + 2-(2-Carboxy-4-methylthiazol-5-yl)ethyl phosphate <=> Thiamin monophosphate + Diphosphate + CO2 (R10712, EC 2.5.1.3). Catalysed by thiamine-phosphate pyrophosphorylase: Caci_5993.
Step 9: Thiamin monophosphate => Thiamin diphosphate. ATP + Thiamin monophosphate <=> ADP + Thiamin diphosphate (R00617, EC 2.7.4.16). Catalysed by thiamine-monophosphate kinase: Caci_8038.

Molybdenum cofactor biosynthesis, GTP => molybdenum cofactor (module M00880, partly present)
Step 1: GTP => (8S)-3',8-Cyclo-7,8-dihydroguanosine 5'-triphosphate. GTP + S-Adenosyl-L-methionine + Reduced acceptor <=> (8S)-3',8-Cyclo-7,8-dihydroguanosine 5'-triphosphate + 5'-Deoxyadenosine + L-Methionine + Acceptor (R09394, EC 4.1.99.22). Catalysed by GTP 3',8-cyclase: Caci_2295.
Step 2: (8S)-3',8-Cyclo-7,8-dihydroguanosine 5'-triphosphate => Precursor Z. (8S)-3',8-Cyclo-7,8-dihydroguanosine 5'-triphosphate + H2O <=> Precursor Z + Diphosphate (R11372, EC 4.6.1.17). Catalysed by cyclic pyranopterin monophosphate synthase: Caci_0114.
Step 3: Precursor Z => Molybdopterin. Precursor Z + 2 Thiocarboxy-[sulfur-carrier protein] <=> Molybdopterin + 2 Sulfur-carrier protein (R09395, EC 2.8.1.12). Catalysed by molybdopterin synthase catalytic subunit: Caci_7931.
Step 4: Molybdopterin => Adenylated molybdopterin. Reaction R09726. No gene is listed for this step.
Step 5: Adenylated molybdopterin => Molybdoenzyme molybdenum cofactor. Reaction R09735. No gene is listed for this step.

Further reactions
* (1R,6R)-6-Hydroxy-2-succinylcyclohexa-2,4-diene-1-carboxylate => 2-Succinylbenzoate. 2-Succinylbenzoate + H2O <=> (1R,6R)-6-Hydroxy-2-succinylcyclohexa-2,4-diene-1-carboxylate (R04031, EC 4.2.1.113). Catalysed by o-succinylbenzoate synthase: Caci_4256, Caci_5041.
* Malonyl-[acp] methyl ester => 3-Ketoglutaryl-[acp] methyl ester. Malonyl-[acp] methyl ester + Malonyl-[acyl-carrier protein] <=> 3-Ketoglutaryl-[acp] methyl ester + CO2 + Acyl-carrier protein (R10115, EC 2.3.1.179). Catalysed by 3-oxoacyl-[acyl-carrier-protein] synthase II: Caci_3253, Caci_3255, Caci_6812.
* 3-Ketoglutaryl-[acp] methyl ester => 3-Hydroxyglutaryl-[acp] methyl ester. 3-Ketoglutaryl-[acp] methyl ester + NADPH + H+ <=> 3-Hydroxyglutaryl-[acp] methyl ester + NADP+ (R10116, EC 1.1.1.100). Catalysed by 3-oxoacyl-[acyl-carrier protein] reductase: Caci_1148, Caci_1368, Caci_2301, Caci_2778, Caci_3102, Caci_3849, Caci_4663, Caci_4828, Caci_5766, Caci_5774, Caci_6839.
* Glutaryl-[acp] methyl ester => 3-Ketopimeloyl-[acp] methyl ester. Glutaryl-[acp] methyl ester + Malonyl-[acyl-carrier protein] <=> 3-Ketopimeloyl-[acp] methyl ester + CO2 + Acyl-carrier protein (R10119, EC 2.3.1.179). Catalysed by 3-oxoacyl-[acyl-carrier-protein] synthase II: Caci_3253, Caci_3255, Caci_6812.
* 3-Ketopimeloyl-[acp] methyl ester => 3-Hydroxypimeloyl-[acp] methyl ester. 3-Ketopimeloyl-[acp] methyl ester + NADPH + H+ <=> 3-Hydroxypimeloyl-[acp] methyl ester + NADP+ (R10120, EC 1.1.1.100). Catalysed by 3-oxoacyl-[acyl-carrier protein] reductase: Caci_1148, Caci_1368, Caci_2301, Caci_2778, Caci_3102, Caci_3849, Caci_4663, Caci_4828, Caci_5766, Caci_5774, Caci_6839.
* Demethylmenaquinol => Menaquinol. Demethylmenaquinol + S-Adenosyl-L-methionine <=> Menaquinol + S-Adenosyl-L-homocysteine (R09736, EC 2.1.1.163). Catalysed by demethylmenaquinone methyltransferase / 2-methoxy-6-polyprenyl-1,4-benzoquinol methylase: Caci_8055.
* 4-Hydroxybenzoate + all-trans-Polyprenyl diphosphate => 4-Hydroxy-3-polyprenylbenzoate. all-trans-Polyprenyl diphosphate + 4-Hydroxybenzoate <=> 4-Hydroxy-3-polyprenylbenzoate + Diphosphate (R05000, EC 2.5.1.39). Catalysed by 4-hydroxybenzoate polyprenyltransferase: Caci_8072.
* 4-Hydroxy-3-polyprenylbenzoate => 2-Polyprenylphenol. 2-Polyprenylphenol + CO2 <=> 4-Hydroxy-3-polyprenylbenzoate (R04985, EC 4.1.1.98). Catalysed by 4-hydroxy-3-polyprenylbenzoate decarboxylase: Caci_8073; flavin prenyltransferase: Caci_3656, Caci_8071.
* 2-Methoxy-6-all-trans-polyprenyl-1,4-benzoquinol => 5-Methoxy-2-methyl-3-(all-trans-polyprenyl)benzene-1,4-diol. S-Adenosyl-L-methionine + 2-Methoxy-6-all-trans-polyprenyl-1,4-benzoquinol <=> S-Adenosyl-L-homocysteine + 5-Methoxy-2-methyl-3-(all-trans-polyprenyl)benzene-1,4-diol (R09737, EC 2.1.1.201). Catalysed by demethylmenaquinone methyltransferase / 2-methoxy-6-polyprenyl-1,4-benzoquinol methylase: Caci_8055.
* L-Tryptophan => L-Formylkynurenine. L-Tryptophan + Oxygen <=> L-Formylkynurenine (R00678, EC 1.13.11.11). Catalysed by tryptophan 2,3-dioxygenase: Caci_1080.
* D-Fructose 6-phosphate => D-Mannose 6-phosphate. D-Mannose 6-phosphate <=> D-Fructose 6-phosphate (R00772, EC 5.3.1.8). Catalysed by mannose-6-phosphate isomerase: Caci_2248.
* D-Mannose 1-phosphate => GDP-mannose. GTP + D-Mannose 1-phosphate <=> Diphosphate + GDP-mannose (R00885, EC 2.7.7.13). Catalysed by mannose-1-phosphate guanylyltransferase: Caci_7616.
* 7,8-Dihydroneopterin => 6-(Hydroxymethyl)-7,8-dihydropterin. 7,8-Dihydroneopterin <=> Glycolaldehyde + 6-(Hydroxymethyl)-7,8-dihydropterin (R03504, EC 4.1.2.25). Catalysed by 7,8-dihydroneopterin aldolase/epimerase/oxygenase: Caci_8421.
* 6-(Hydroxymethyl)-7,8-dihydropterin => Dihydropteroate. 6-(Hydroxymethyl)-7,8-dihydropterin + 4-Aminobenzoate <=> Dihydropteroate + H2O (R03066, EC 2.5.1.15). Catalysed by dihydropteroate synthase: Caci_8423.
* 6-Hydroxymethyl-7,8-dihydropterin diphosphate => Dihydropteroate. 6-Hydroxymethyl-7,8-dihydropterin diphosphate + 4-Aminobenzoate <=> Diphosphate + Dihydropteroate (R03067, EC 2.5.1.15). Catalysed by dihydropteroate synthase: Caci_8423.
* Dihydropteroate => Dihydrofolate. ATP + Dihydropteroate + L-Glutamate <=> ADP + Orthophosphate + Dihydrofolate (R02237, EC 6.3.2.12, 6.3.2.17). Catalysed by dihydrofolate synthase / folylpolyglutamate synthase: Caci_7289.
* D-Glucose 1-phosphate => UDP-glucose. UTP + D-Glucose 1-phosphate <=> Diphosphate + UDP-glucose (R00289, EC 2.7.7.9). Catalysed by UTP--glucose-1-phosphate uridylyltransferase: Caci_0112, Caci_2547, Caci_2629.
* UDP-glucose => UDP-glucuronate. UDP-glucose + H2O + 2 NAD+ <=> UDP-glucuronate + 2 NADH + 2 H+ (R00286, EC 1.1.1.22). Catalysed by UDPglucose 6-dehydrogenase: Caci_7670.
* 2-Oxo-3-hydroxy-4-phosphobutanoate <=> O-Phospho-4-hydroxy-L-threonine. O-Phospho-4-hydroxy-L-threonine + 2-Oxoglutarate <=> 2-Oxo-3-hydroxy-4-phosphobutanoate + L-Glutamate (R05085, EC 2.6.1.52). Catalysed by phosphoserine aminotransferase: Caci_8790.
* Pyridoxine phosphate => Pyridoxal phosphate. Pyridoxine phosphate + Oxygen <=> Hydrogen peroxide + Pyridoxal phosphate (R00278, EC 1.4.3.5). Catalysed by pyridoxamine 5'-phosphate oxidase: Caci_8786.
* L-Glutamine => Carbamoyl phosphate. 2 ATP + L-Glutamine + HCO3- + H2O <=> 2 ADP + Orthophosphate + L-Glutamate + Carbamoyl phosphate (R00575, EC 6.3.5.5). Catalysed by carbamoyl-phosphate synthase large subunit: Caci_2405; carbamoyl-phosphate synthase small subunit: Caci_2404.
* Carbamoyl phosphate => N-Carbamoyl-L-aspartate. Carbamoyl phosphate + L-Aspartate <=> Orthophosphate + N-Carbamoyl-L-aspartate (R01397, EC 2.1.3.2). Catalysed by aspartate carbamoyltransferase catalytic subunit: Caci_2401.
* N-Carbamoyl-L-aspartate => (S)-Dihydroorotate. (S)-Dihydroorotate + H2O <=> N-Carbamoyl-L-aspartate (R01993, EC 3.5.2.3). Catalysed by dihydroorotase: Caci_2402.
* (S)-Dihydroorotate => Orotate. (S)-Dihydroorotate + Quinone <=> Orotate + Hydroquinone (R01868, EC 1.3.5.2). Catalysed by dihydroorotate dehydrogenase: Caci_2406.
* Orotidine 5'-phosphate => UMP. Orotidine 5'-phosphate <=> UMP + CO2 (R00965, EC 4.1.1.23). Catalysed by orotidine-5'-phosphate decarboxylase: Caci_2407.
* (2S)-2-Phospholactate => (2S)-Lactyl-2-diphospho-5'-guanosine. (2S)-2-Phospholactate + GTP <=> (2S)-Lactyl-2-diphospho-5'-guanosine + Diphosphate (R09397, EC 2.7.7.68). Catalysed by 2-phospho-L-lactate/phosphoenolpyruvate guanylyltransferase: Caci_8045.
* (2S)-Lactyl-2-diphospho-5'-guanosine + 7,8-Didemethyl-8-hydroxy-5-deazariboflavin => Coenzyme F420-0. 7,8-Didemethyl-8-hydroxy-5-deazariboflavin + (2S)-Lactyl-2-diphospho-5'-guanosine <=> Coenzyme F420-0 + GMP (R09398, EC 2.7.8.28). Catalysed by LPPG:FO 2-phospho-L-lactate transferase: Caci_7611.
* D-Glyceraldehyde 3-phosphate => (5-Formylfuran-3-yl)methyl phosphate. (5-Formylfuran-3-yl)methyl phosphate + Orthophosphate + 2 H2O <=> 2 D-Glyceraldehyde 3-phosphate (R10935, EC 4.2.3.153). Catalysed by (5-formylfuran-3-yl)methyl phosphate synthase: Caci_2711.
* 3-Aminopropanal => beta-Alanine. 3-Aminopropanal + NAD+ + H2O <=> beta-Alanine + NADH + H+ (R00904, EC 1.2.1.3). Catalysed by aldehyde dehydrogenase (NAD+): Caci_0798, Caci_2132, Caci_7300.
* 8-Amino-7-(carboxyamino)nonanoate => Dethiobiotin. 8-Amino-7-(carboxyamino)nonanoate + ATP <=> Dethiobiotin + ADP + Orthophosphate (R12934, EC 6.3.3.3). Catalysed by dethiobiotin synthetase: Caci_7723.
* Tetrahydrofolate => 5,10-Methylenetetrahydrofolate. 5,10-Methylenetetrahydrofolate + Glycine + H2O <=> Tetrahydrofolate + L-Serine (R00945, EC 2.1.2.1). Catalysed by glycine hydroxymethyltransferase: Caci_1644.
* L-Glutamate => gamma-L-Glutamyl-L-cysteine. ATP + L-Glutamate + L-Cysteine <=> ADP + Orthophosphate + gamma-L-Glutamyl-L-cysteine (R00894, EC 6.3.2.2). Catalysed by glutamate---cysteine ligase: Caci_8028.
* D-Ribose 5-phosphate + D-Glyceraldehyde 3-phosphate + L-Glutamine => Pyridoxal phosphate. D-Ribose 5-phosphate + D-Glyceraldehyde 3-phosphate + L-Glutamine <=> Pyridoxal phosphate + L-Glutamate + 3 H2O + Orthophosphate (R10089, EC 4.3.3.6). Catalysed by pyridoxal 5'-phosphate synthase pdxS subunit: Caci_2349; pyridoxal 5'-phosphate synthase pdxT subunit: Caci_2350.
* Chorismate => 4-Amino-4-deoxychorismate. Chorismate + L-Glutamine <=> 4-Amino-4-deoxychorismate + L-Glutamate (R01716, EC 2.6.1.85). Catalysed by para-aminobenzoate synthetase component II: Caci_0039; para-aminobenzoate synthetase component I: Caci_2219.
* gamma-Tocopherol => alpha-Tocopherol. S-Adenosyl-L-methionine + gamma-Tocopherol <=> S-Adenosyl-L-homocysteine + alpha-Tocopherol (R07236, EC 2.1.1.95). Catalysed by tocopherol O-methyltransferase: Caci_3249.
* delta-Tocopherol => beta-Tocopherol. delta-Tocopherol + S-Adenosyl-L-methionine <=> beta-Tocopherol + S-Adenosyl-L-homocysteine (R07504, EC 2.1.1.95). Catalysed by tocopherol O-methyltransferase: Caci_3249.
* Phylloquinone => Phylloquinol. Phylloquinone + NADH + H+ <=> Phylloquinol + NAD+ (R03816, EC 1.6.5.2). Catalysed by NAD(P)H dehydrogenase (quinone): Caci_3342, Caci_4131; NAD(P)H dehydrogenase (quinone): Caci_2478, Caci_3618, Caci_4944; NAD(P)H dehydrogenase (quinone): Caci_0025, Caci_6538.
* Heme => Heme O. Heme + H2O + trans,trans-Farnesyl diphosphate <=> Heme O + Diphosphate (R07411, EC 2.5.1.141). Catalysed by heme o synthase: Caci_2247.
* Heme O => Heme A. Heme O + H2O + 2 Acceptor <=> Heme A + 2 Reduced acceptor (R07412, EC 1.17.99.9). Catalysed by heme a synthase: Caci_2249.
* GTP => 7,8-Dihydroneopterin 3'-triphosphate. GTP + H2O <=> 7,8-Dihydroneopterin 3'-triphosphate + Formate (R00424, EC 3.5.4.16). Catalysed by GTP cyclohydrolase IA: Caci_2639, Caci_8425.
* 4-Methyl-5-(2-phosphooxyethyl)thiazole + 4-Amino-5-hydroxymethyl-2-methylpyrimidine diphosphate => Thiamin monophosphate. 4-Amino-5-hydroxymethyl-2-methylpyrimidine diphosphate + 4-Methyl-5-(2-phosphooxyethyl)thiazole <=> Diphosphate + Thiamin monophosphate (R03223, EC 2.5.1.3). Catalysed by thiamine-phosphate pyrophosphorylase: Caci_5993.
* Menaquinone => Menaquinol. Menaquinone + H+ + NADH <=> Menaquinol + NAD+ (R02964, EC 1.6.5.2). Catalysed by NAD(P)H dehydrogenase (quinone): Caci_3342, Caci_4131; NAD(P)H dehydrogenase (quinone): Caci_2478, Caci_3618, Caci_4944; NAD(P)H dehydrogenase (quinone): Caci_0025, Caci_6538.
* Tetrahydrofolate <=> THF-L-glutamate. ATP + Tetrahydrofolate + L-Glutamate <=> ADP + Orthophosphate + THF-L-glutamate (R00942, EC 6.3.2.17). Catalysed by dihydrofolate synthase / folylpolyglutamate synthase: Caci_7289.
* 4-Amino-5-hydroxymethyl-2-methylpyrimidine => 4-Amino-2-methyl-5-(phosphooxymethyl)pyrimidine. ATP + 4-Amino-5-hydroxymethyl-2-methylpyrimidine <=> ADP + 4-Amino-2-methyl-5-(phosphooxymethyl)pyrimidine (R03471, EC 2.7.1.49). Catalysed by hydroxymethylpyrimidine/phosphomethylpyrimidine kinase: Caci_8032.
* Enzyme N6-(dihydrolipoyl)lysine <=> Enzyme N6-(lipoyl)lysine. Enzyme N6-(dihydrolipoyl)lysine + NAD+ <=> Enzyme N6-(lipoyl)lysine + NADH + H+ (R07618, EC 1.8.1.4). Catalysed by dihydrolipoyl dehydrogenase: Caci_1830, Caci_2479.
* L-Methionine => S-Adenosyl-L-methionine. Orthophosphate + Diphosphate + S-Adenosyl-L-methionine <=> ATP + L-Methionine + H2O (R00177, EC 2.5.1.6). Catalysed by S-adenosylmethionine synthetase: Caci_5342.
* Nicotinamide => Nicotinate. Nicotinamide + H2O <=> Nicotinate + Ammonia (R01268, EC 3.5.1.19). Catalysed by nicotinamidase/pyrazinamidase: Caci_1488.
* Nicotinate => Nicotinate D-ribonucleotide. Nicotinate D-ribonucleotide + Diphosphate + ADP + Orthophosphate <=> Nicotinate + 5-Phospho-alpha-D-ribose 1-diphosphate + ATP + H2O + H+ (R01724, EC 6.3.4.21). Catalysed by nicotinate phosphoribosyltransferase: Caci_1489.
* Cob(I)alamin => Cobamide coenzyme. ATP + Cob(I)alamin <=> Triphosphate + Cobamide coenzyme (R01492, EC 2.5.1.17). Catalysed by cob(I)alamin adenosyltransferase: Caci_1221; cob(I)alamin adenosyltransferase: Caci_6038.
* 3-(4-Hydroxyphenyl)pyruvate => Homogentisate. 3-(4-Hydroxyphenyl)pyruvate + Oxygen <=> Homogentisate + CO2 (R02521, EC 1.13.11.27). Catalysed by 4-hydroxyphenylpyruvate dioxygenase: Caci_1486.
* L-Cysteine => [Enzyme]-S-sulfanylcysteine. [Enzyme]-cysteine + L-Cysteine <=> [Enzyme]-S-sulfanylcysteine + L-Alanine (R07460, EC 2.8.1.7). Catalysed by cysteine desulfurase: Caci_1302.
* THF-polyglutamate <=> THF-polyglutamate. ATP + THF-polyglutamate(n) + L-Glutamate <=> ADP + Orthophosphate + THF-polyglutamate(n+1) (R04241, EC 6.3.2.17). Catalysed by dihydrofolate synthase / folylpolyglutamate synthase: Caci_7289.

Other genes on the map
* Caci_8420: 2-amino-4-hydroxy-6-hydroxymethyldihydropteridine diphosphokinase [K00950; EC 2.7.6.3]

Modules complete in this genome
* Adenine ribonucleotide biosynthesis, IMP => ADP,ATP (M00049)
* Pyrimidine ribonucleotide biosynthesis, UMP => UDP/UTP,CDP/CTP (M00052)
* NAD biosynthesis, aspartate => quinolinate => NAD (M00115)
* Pantothenate biosynthesis, valine/L-aspartate => pantothenate (M00119)
* Coenzyme A biosynthesis, pantothenate => CoA (M00120)
* Heme biosynthesis, plants and bacteria, glutamate => heme (M00121)
* Cobalamin biosynthesis, cobyrinate a,c-diamide => cobalamin (M00122)
* Biotin biosynthesis, pimeloyl-ACP/CoA => biotin (M00123)
* Siroheme biosynthesis, glutamyl-tRNA => siroheme (M00846)
* Lipoic acid biosynthesis, plants and bacteria, octanoyl-ACP => dihydrolipoyl-E2/H (M00881)
* Heme biosynthesis, bacteria, glutamyl-tRNA => coproporphyrin III => heme (M00926)
* Pyridoxal phosphate biosynthesis, R5P + glyceraldehyde-3P + glutamine => pyridoxal-P (M00916)
* Menaquinone biosynthesis, futalosine pathway (M00930)
